One subsystem of AGORA2 Streptococcus dysgalactiae subsp equisimilis ATCC 12394, a genome-scale metabolic model of Streptococcus dysgalactiae subsp equisimilis ATCC 12394, version 2.01: 464 reactions and 137 genes (part 1 of 3).

- 1,2-Diacyl-sn-glycerol (dioctadecanoyl, n-C18:0) [extracellular space] => 1,2-Diacyl-sn-glycerol (dioctadecanoyl, n-C18:0) [cytosol]. 1,2 diacylglycerol transport (extracellular to cytoplasm, n-C18:0), no gene assigned.
- 1-hydroxy S-ibuprofen-glucuronide [extracellular space] => 1-hydroxy S-ibuprofen-glucuronide [cytosol]. Transport of D-Glucuronate (in),1-hydroxy S-ibuprofen-glucuronide, encoded by 663954.3.1459.peg.
- 1-hydroxy S-ibuprofen [cytosol] => 1-hydroxy S-ibuprofen [extracellular space]. beta-glucuronidase reaction product export,1-hydroxy S-ibuprofen, no gene assigned.
- 1-OH-midazolam-glucuronide [extracellular space] => 1-OH-midazolam-glucuronide [cytosol]. transport of D-Glucuronate 1-OH-midazolam-glucuronide, encoded by 663954.3.1459.peg.
- 1-OH-midazolam [cytosol] => 1-OH-midazolam [extracellular space]. beta-glucuronidase reaction product export 1-OH-midazolam, no gene assigned.
- 2-hydroxy-atorvastatin-acyl-glucuronide [extracellular space] => 2-hydroxy-atorvastatin-acyl-glucuronide [cytosol]. transport of D-Glucuronate 2-hydroxy-atorvastatin-acyl-glucuronide, encoded by 663954.3.1459.peg.
- 2-hydroxy-atorvastatin-acid / ortho-hydroxy-atorvastatin acid [cytosol] => 2-hydroxy-atorvastatin-acid / ortho-hydroxy-atorvastatin acid [extracellular space]. beta-glucuronidase reaction product export 2-hydroxy-atorvastatin-acid / ortho-hydroxy-atorvastatin acid, no gene assigned.
- 2-hydroxy-atorvastatin-lactone-glucuronide [extracellular space] => 2-hydroxy-atorvastatin-lactone-glucuronide [cytosol]. transport of D-Glucuronate 2-hydroxy-atorvastatin-lactone-glucuronide, encoded by 663954.3.1459.peg.
- 2-hydroxy-atorvastatin-lactone / ortho-hydroxy-atorvastatin lactone [cytosol] => 2-hydroxy-atorvastatin-lactone / ortho-hydroxy-atorvastatin lactone [extracellular space]. beta-glucuronidase reaction product export 2-hydroxy-atorvastatin-lactone / ortho-hydroxy-atorvastatin lactone, no gene assigned.
- 2-hydroxy S-ibuprofen-glucuronide [extracellular space] => 2-hydroxy S-ibuprofen-glucuronide [cytosol]. Transport of D-Glucuronate (in),2-hydroxy S-ibuprofen-glucuronide, encoded by 663954.3.1459.peg.
- 2-hydroxy-S-ibuprofen [cytosol] => 2-hydroxy-S-ibuprofen [extracellular space]. beta-glucuronidase reaction product export,2-hydroxy-S-ibuprofen, no gene assigned.
- 2-Hydroxy Carbamazepine Glucuronide [extracellular space] => 2-Hydroxy Carbamazepine Glucuronide [cytosol]. transport of D-Glucuronate 2-Hydroxy Carbamazepine Glucuronide, encoded by 663954.3.1459.peg.
- 2-Hydroxycarbamazepine [cytosol] => 2-Hydroxycarbamazepine [extracellular space]. beta-glucuronidase reaction product export 2-Hydroxycarbamazepine, no gene assigned.
- 2-Hydroxymetronidazole Glucuronide [extracellular space] => 2-Hydroxymetronidazole Glucuronide [cytosol]. transport of D-Glucuronate 2-Hydroxymetronidazole Glucuronide, encoded by 663954.3.1459.peg.
- 2-Hydroxymetronidazole [cytosol] => 2-Hydroxymetronidazole [extracellular space]. beta-glucuronidase reaction product export 2-Hydroxymetronidazole, no gene assigned.
- 3-hydroxy S-ibuprofen-glucuronide [extracellular space] => 3-hydroxy S-ibuprofen-glucuronide [cytosol]. Transport of D-Glucuronate (in),3-hydroxy S-ibuprofen-glucuronide, encoded by 663954.3.1459.peg.
- 3-hydroxy S-ibuprofen [cytosol] => 3-hydroxy S-ibuprofen [extracellular space]. beta-glucuronidase reaction product export,3-hydroxy S-ibuprofen, no gene assigned.
- 3-methoxy-acetaminophen [cytosol] => 3-methoxy-acetaminophen [extracellular space]. beta-glucuronidase reaction product export 3-methoxy-acetaminophen, no gene assigned.
- 3-Hydroxy Carbamazepine Glucuronide [extracellular space] => 3-Hydroxy Carbamazepine Glucuronide [cytosol]. transport of D-Glucuronate 3-Hydroxy Carbamazepine Glucuronide, encoded by 663954.3.1459.peg.
- 3-Hydroxycarbamazepine [cytosol] => 3-Hydroxycarbamazepine [extracellular space]. beta-glucuronidase reaction product export 3-Hydroxycarbamazepine, no gene assigned.
- 3-Hydroxydesloratadine Glucuronide [extracellular space] => 3-Hydroxydesloratadine Glucuronide [cytosol]. transport of D-Glucuronate 3-Hydroxydesloratadine Glucuronide, encoded by 663954.3.1459.peg.
- 3-Hydroxydesloratadine [cytosol] => 3-Hydroxydesloratadine [extracellular space]. beta-glucuronidase reaction product export 3-Hydroxydesloratadine, no gene assigned.
- 3-Hydroxy N-Desethylamiodarone Glucuronide (3-Hydroxy_MDEA_Glc) (M15) [extracellular space] => 3-Hydroxy N-Desethylamiodarone Glucuronide (3-Hydroxy_MDEA_Glc) (M15) [cytosol]. transport of D-Glucuronate 3-Hydroxy N-Desethylamiodarone Glucuronide (3-Hydroxy_MDEA_Glc) (M15), encoded by 663954.3.1459.peg.
- 3-Hydroxy N-Desethylamiodarone (3-Hydroxy_MDEA) (M8) [cytosol] => 3-Hydroxy N-Desethylamiodarone (3-Hydroxy_MDEA) (M8) [extracellular space]. beta-glucuronidase reaction product export 3-Hydroxy N-Desethylamiodarone (3-Hydroxy_MDEA) (M8), no gene assigned.
- 3-Hydroxymorphinan O-Glucuronide [extracellular space] => 3-Hydroxymorphinan O-Glucuronide [cytosol]. transport of D-Glucuronate 3-Hydroxymorphinan O-Glucuronide, encoded by 663954.3.1459.peg.
- 3-Hydroxymorphinan [cytosol] => 3-Hydroxymorphinan [extracellular space]. beta-glucuronidase reaction product export 3-Hydroxymorphinan, no gene assigned.
- 4-Dehydroxytempol 1-O-Glucuronide [extracellular space] => 4-Dehydroxytempol 1-O-Glucuronide [cytosol]. transport of D-Glucuronate 4-Dehydroxytempol 1-O-Glucuronide, encoded by 663954.3.1459.peg.
- 4-Dehydroxytempol [cytosol] => 4-Dehydroxytempol [extracellular space]. beta-glucuronidase reaction product export 4-Dehydroxytempol, no gene assigned.
- 4-OH-midazolam-glucuronide [extracellular space] => 4-OH-midazolam-glucuronide [cytosol]. transport of D-Glucuronate 4-OH-midazolam-glucuronide, encoded by 663954.3.1459.peg.
- 4-OH-midazolam [cytosol] => 4-OH-midazolam [extracellular space]. beta-glucuronidase reaction product export 4-OH-midazolam, no gene assigned.
- 4-Hydroxydiclofenac Glucuronide [extracellular space] => 4-Hydroxydiclofenac Glucuronide [cytosol]. transport of D-Glucuronate 4-Hydroxydiclofenac Glucuronide, encoded by 663954.3.1459.peg.
- 4-Hydroxydiclofenac [cytosol] => 4-Hydroxydiclofenac [extracellular space]. beta-glucuronidase reaction product export 4-Hydroxydiclofenac, no gene assigned.
- 4-Hydroxybenzyl Ketoprofen Glucuronide [extracellular space] => 4-Hydroxybenzyl Ketoprofen Glucuronide [cytosol]. transport of D-Glucuronate 4-Hydroxybenzyl Ketoprofen Glucuronide, encoded by 663954.3.1459.peg.
- 4-Hydroxybenzyl Ketoprofen [cytosol] => 4-Hydroxybenzyl Ketoprofen [extracellular space]. beta-glucuronidase reaction product export 4-Hydroxybenzyl Ketoprofen, no gene assigned.
- 4-Hydroxy Levamisole Glucuronide [extracellular space] => 4-Hydroxy Levamisole Glucuronide [cytosol]. transport of D-Glucuronate 4-Hydroxy Levamisole Glucuronide, encoded by 663954.3.1459.peg.
- 4-Hydroxy Levamisole (M1) [cytosol] => 4-Hydroxy Levamisole (M1) [extracellular space]. beta-glucuronidase reaction product export 4-Hydroxy Levamisole (M1), no gene assigned.
- 4-Hydroxymethamphetamine Glucuronide [extracellular space] => 4-Hydroxymethamphetamine Glucuronide [cytosol]. transport of D-Glucuronate 4-Hydroxymethamphetamine Glucuronide, encoded by 663954.3.1459.peg.
- 4-Hydroxymethamphetamine [cytosol] => 4-Hydroxymethamphetamine [extracellular space]. beta-glucuronidase reaction product export 4-Hydroxymethamphetamine, no gene assigned.
- 4-Hydroxypropranolol Glucuronide [extracellular space] => 4-Hydroxypropranolol Glucuronide [cytosol]. transport of D-Glucuronate 4-Hydroxypropranolol Glucuronide, encoded by 663954.3.1459.peg.
- 4-Hydroxypropanolol [cytosol] => 4-Hydroxypropanolol [extracellular space]. beta-glucuronidase reaction product export 4-Hydroxypropanolol, no gene assigned.
- 4-Hydroxy Triazolam Glucuronide [extracellular space] => 4-Hydroxy Triazolam Glucuronide [cytosol]. transport of D-Glucuronate 4-Hydroxy Triazolam Glucuronide, encoded by 663954.3.1459.peg.
- 4-Hydroxytriazolam [cytosol] => 4-Hydroxytriazolam [extracellular space]. beta-glucuronidase reaction product export 4-Hydroxytriazolam, no gene assigned.
- 4-Hydroxyvoriconazole Glucuronide [extracellular space] => 4-Hydroxyvoriconazole Glucuronide [cytosol]. transport of D-Glucuronate 4-Hydroxyvoriconazole Glucuronide, encoded by 663954.3.1459.peg.
- 4-Hydroxyvoriconazole [cytosol] => 4-Hydroxyvoriconazole [extracellular space]. beta-glucuronidase reaction product export 4-Hydroxyvoriconazole, no gene assigned.
- 5-hydroxy-fluvastatin-glucuronide [extracellular space] => 5-hydroxy-fluvastatin-glucuronide [cytosol]. transport of D-Glucuronate 5-hydroxy-fluvastatin-glucuronide, encoded by 663954.3.1459.peg.
- 5-hydroxy-fluvastatin [cytosol] => 5-hydroxy-fluvastatin [extracellular space]. beta-glucuronidase reaction product export 5-hydroxy-fluvastatin, no gene assigned.
- 5-Hydroxy-Sulfapyridine-O-Glucuronide [extracellular space] => 5-Hydroxy-Sulfapyridine-O-Glucuronide [cytosol]. transport of D-Glucuronate 5-Hydroxy-Sulfapyridine-O-Glucuronide, encoded by 663954.3.1459.peg.
- 5-Hydroxy-Sulfapyridine [cytosol] => 5-Hydroxy-Sulfapyridine [extracellular space]. beta-glucuronidase reaction product export 5-Hydroxy-Sulfapyridine, no gene assigned.
- 6-beta-OH-gliclazide-glucuronide [extracellular space] => 6-beta-OH-gliclazide-glucuronide [cytosol]. transport of D-Glucuronate 6-beta-OH-gliclazide-glucuronide, encoded by 663954.3.1459.peg.
- 6-beta-OH-gliclazide [cytosol] => 6-beta-OH-gliclazide [extracellular space]. beta-glucuronidase reaction product export 6-beta-OH-gliclazide, no gene assigned.
- 6-hydroxy-fluvastatin-glucuronide [extracellular space] => 6-hydroxy-fluvastatin-glucuronide [cytosol]. transport of D-Glucuronate 6-hydroxy-fluvastatin-glucuronide, encoded by 663954.3.1459.peg.
- 6-hydroxy-fluvastatin [cytosol] => 6-hydroxy-fluvastatin [extracellular space]. beta-glucuronidase reaction product export 6-hydroxy-fluvastatin, no gene assigned.
- 7-beta-OH-gliclazide-glucuronide [extracellular space] => 7-beta-OH-gliclazide-glucuronide [cytosol]. Transport of D-Glucuronate (in),7-beta-OH-gliclazide-glucuronide, encoded by 663954.3.1459.peg.
- 7-beta-OH-gliclazide [cytosol] => 7-beta-OH-gliclazide [extracellular space]. beta-glucuronidase reaction product export,7-beta-OH-gliclazide, no gene assigned.
- 7-hydroxy-Efavirenz Glucuronide [extracellular space] => 7-hydroxy-Efavirenz Glucuronide [cytosol]. transport of D-Glucuronate 7-hydroxy-Efavirenz Glucuronide, encoded by 663954.3.1459.peg.
- 7-hydroxy-Efavirenz [cytosol] => 7-hydroxy-Efavirenz [extracellular space]. beta-glucuronidase reaction product export 7-hydroxy-Efavirenz, no gene assigned.
- 8,14-Dihydroxyefavirenz Glucuronide [extracellular space] => 8,14-Dihydroxyefavirenz Glucuronide [cytosol]. transport of D-Glucuronate 8 14-Dihydroxyefavirenz Glucuronide, encoded by 663954.3.1459.peg.
- 8,14-Dihydroxyefavirenz [cytosol] => 8,14-Dihydroxyefavirenz [extracellular space]. beta-glucuronidase reaction product export 8 14-Dihydroxyefavirenz, no gene assigned.
- 8-hydroxy-Efavirenz Glucuronide [extracellular space] => 8-hydroxy-Efavirenz Glucuronide [cytosol]. transport of D-Glucuronate 8-hydroxy-Efavirenz Glucuronide, encoded by 663954.3.1459.peg.
- 8-hydroxy-Efavirenz [cytosol] => 8-hydroxy-Efavirenz [extracellular space]. beta-glucuronidase reaction product export 8-hydroxy-Efavirenz, no gene assigned.
- Acetaldehyde [extracellular space] <=> Acetaldehyde [cytosol]. Acetaldehyde Reversible Transport, no gene assigned. MetaNetX MNXR95212.
- N-acetyl-D-glucosamine [extracellular space] + Phosphoenolpyruvate [cytosol] => N-acetyl-D-glucosamine 6-phosphate(2-) [cytosol] + Pyruvate [cytosol]. N-Acetyl-D-glucosamine transport via PEP:Pyr PTS (EC 2.7.1.69), encoded by unknown genes and SDE12394_RS07060. MetaNetX MNXR81468.
- Acetaminophen glucuronide [extracellular space] => Acetaminophen glucuronide [cytosol]. transport of D-Glucuronate Acetaminophen glucuronide, encoded by 663954.3.1459.peg.
- Acetaminophen Glucuronide [extracellular space] => Acetaminophen Glucuronide [cytosol]. transport of D-Glucuronate Acetaminophen Glucuronide, encoded by 663954.3.1459.peg.
- acetaminophen/ paracetamol [cytosol] => acetaminophen/ paracetamol [extracellular space]. beta-glucuronidase reaction product export Acetaminophen, no gene assigned.
- Acetyl 4-Aminobenzoylglycine Glucuronide [extracellular space] => Acetyl 4-Aminobenzoylglycine Glucuronide [cytosol]. transport of D-Glucuronate Acetyl 4-Aminobenzoylglycine Glucuronide, encoded by 663954.3.1459.peg.
- Acetyl 4-Aminobenzoylglycine [cytosol] => Acetyl 4-Aminobenzoylglycine [extracellular space]. beta-glucuronidase reaction product export Acetyl 4-Aminobenzoylglycine, no gene assigned.
- Acetate [extracellular space] <=> Acetate [cytosol]. acetate transporter, no gene assigned.
- Adenosylcobalamin [extracellular space] + ATP [cytosol] + Water [cytosol] => Adenosylcobalamin [cytosol] + ADP [cytosol] + proton [cytosol] + hydrogenphosphate [cytosol]. Adenosylcobalamin transport via ABC system, encoded by 663954.3.652_58.peg. MetaNetX MNXR79875.
- L-alanyl-L-aspartate [extracellular space] + ATP [cytosol] + Water [cytosol] => ADP [cytosol] + L-alanyl-L-aspartate [cytosol] + proton [cytosol] + hydrogenphosphate [cytosol]. L-alanyl-L-aspartate transport via ABC system, encoded by SDE12394_RS01800 or (SDE12394_RS09150 or SDE12394_RS01790) or (SDE12394_RS01795 or SDE12394_RS09145) or (SDE12394_RS01780 or SDE12394_RS09160). MetaNetX MNXR66728.
- L-alanyl-L-glutamine [extracellular space] + ATP [cytosol] + Water [cytosol] => ADP [cytosol] + L-alanyl-L-glutamine [cytosol] + proton [cytosol] + hydrogenphosphate [cytosol]. L-alanyl-L-glutamine transport via ABC system, encoded by SDE12394_RS01800 or (SDE12394_RS09150 or SDE12394_RS01790) or (SDE12394_RS09145 or SDE12394_RS01795) or (SDE12394_RS01780 or SDE12394_RS09160). MetaNetX MNXR66733.
- L-alanyl-L-glutamate [extracellular space] + ATP [cytosol] + Water [cytosol] => ADP [cytosol] + L-alanyl-L-glutamate [cytosol] + proton [cytosol] + hydrogenphosphate [cytosol]. L-alanyl-L-glutamate transport via ABC system, encoded by SDE12394_RS01800 or (SDE12394_RS01790 or SDE12394_RS09150) or (SDE12394_RS01795 or SDE12394_RS09145) or (SDE12394_RS01780 or SDE12394_RS09160). MetaNetX MNXR27782.
- L-alanylglycine [extracellular space] + ATP [cytosol] + Water [cytosol] => ADP [cytosol] + L-alanylglycine [cytosol] + proton [cytosol] + hydrogenphosphate [cytosol]. L-alanylglycine transport via ABC system, encoded by SDE12394_RS01800 or (SDE12394_RS09150 or SDE12394_RS01790) or (SDE12394_RS09145 or SDE12394_RS01795) or (SDE12394_RS09160 or SDE12394_RS01780). MetaNetX MNXR66734.
- L-alanyl-L-histidine [extracellular space] + ATP [cytosol] + Water [cytosol] => ADP [cytosol] + L-alanyl-L-histidine [cytosol] + proton [cytosol] + hydrogenphosphate [cytosol]. L-alanyl-L-histidine transport via ABC system, encoded by SDE12394_RS01800 or (SDE12394_RS01790 or SDE12394_RS09150) or (SDE12394_RS09145 or SDE12394_RS01795) or (SDE12394_RS09160 or SDE12394_RS01780). MetaNetX MNXR66735.
- L-alanyl-L-leucine [extracellular space] + ATP [cytosol] + Water [cytosol] => ADP [cytosol] + L-alanyl-L-leucine [cytosol] + proton [cytosol] + hydrogenphosphate [cytosol]. L-alanyl-L-leucine transport via ABC system, encoded by SDE12394_RS01800 or (SDE12394_RS01790 or SDE12394_RS09150) or (SDE12394_RS09145 or SDE12394_RS01795) or (SDE12394_RS09160 or SDE12394_RS01780). MetaNetX MNXR66736.
- L-alanyl-L-threonine [extracellular space] + ATP [cytosol] + Water [cytosol] => ADP [cytosol] + L-alanyl-L-threonine [cytosol] + proton [cytosol] + hydrogenphosphate [cytosol]. L-alanyl-L-threonine transport via ABC system, encoded by SDE12394_RS01800 or (SDE12394_RS09150 or SDE12394_RS01790) or (SDE12394_RS01795 or SDE12394_RS09145) or (SDE12394_RS09160 or SDE12394_RS01780). MetaNetX MNXR79909.
- 4-Hydroxyalprazolam Glucuronide [extracellular space] => 4-Hydroxyalprazolam Glucuronide [cytosol]. transport of D-Glucuronate 4-Hydroxyalprazolam Glucuronide, encoded by 663954.3.1459.peg.
- 4-Hydroxyalprazolam [cytosol] => 4-Hydroxyalprazolam [extracellular space]. beta-glucuronidase reaction product export 4-Hydroxyalprazolam, no gene assigned.
- Alpha-Hydroxyalprazolam Glucuronide [extracellular space] => Alpha-Hydroxyalprazolam Glucuronide [cytosol]. transport of D-Glucuronate Alpha-Hydroxyalprazolam Glucuronide, encoded by 663954.3.1459.peg.
- Alpha-Hydroxyalprazolam [cytosol] => Alpha-Hydroxyalprazolam [extracellular space]. beta-glucuronidase reaction product export Alpha-Hydroxyalprazolam, no gene assigned.
- Desmethylalfentanil Glucuronide (AM14 Glucuronide) [extracellular space] => Desmethylalfentanil Glucuronide (AM14 Glucuronide) [cytosol]. transport of D-Glucuronate Desmethylalfentanil Glucuronide (AM14 Glucuronide), encoded by 663954.3.1459.peg.
- Desmethylalfentanil (AM14) [cytosol] => Desmethylalfentanil (AM14) [extracellular space]. beta-glucuronidase reaction product export Desmethylalfentanil (AM14), no gene assigned.
- AM1c (cyclosporine) [cytosol] => AM1c (cyclosporine) [extracellular space]. beta-glucuronidase reaction product export AM1c (cyclosporine), no gene assigned.
- AM1c-glucuronide (cyclosporine) [extracellular space] => AM1c-glucuronide (cyclosporine) [cytosol]. transport of D-Glucuronate AM1c-glucuronide (cyclosporine), encoded by 663954.3.1459.peg.
- N-(4-Hydroxyphenyl)Propanamide Glucuronide (AM5 Glucuronide) [extracellular space] => N-(4-Hydroxyphenyl)Propanamide Glucuronide (AM5 Glucuronide) [cytosol]. transport of D-Glucuronate N-(4-Hydroxyphenyl)Propanamide Glucuronide (AM5 Glucuronide), encoded by 663954.3.1459.peg.
- N-(4-Hydroxyphenyl)Propanamide (AM5) [cytosol] => N-(4-Hydroxyphenyl)Propanamide (AM5) [extracellular space]. beta-glucuronidase reaction product export N-(4-Hydroxyphenyl)Propanamide (AM5), no gene assigned.
- Desmethylnoralfentanil Glucuronide (AM6 Glucuronide) [extracellular space] => Desmethylnoralfentanil Glucuronide (AM6 Glucuronide) [cytosol]. transport of D-Glucuronate Desmethylnoralfentanil Glucuronide (AM6 Glucuronide), encoded by 663954.3.1459.peg.
- Desmethylnoralfentanil (AM6) [cytosol] => Desmethylnoralfentanil (AM6) [extracellular space]. beta-glucuronidase reaction product export Desmethylnoralfentanil (AM6), no gene assigned.
- Carboxylamiodarone Glucuronide (M19) [extracellular space] => Carboxylamiodarone Glucuronide (M19) [cytosol]. transport of D-Glucuronate Carboxylamiodarone Glucuronide (M19), encoded by 663954.3.1459.peg.
- Carboxylamiodarone (M12) [cytosol] => Carboxylamiodarone (M12) [extracellular space]. beta-glucuronidase reaction product export Carboxylamiodarone (M12), no gene assigned.
- Amiodarone Glucuronide (M16) [extracellular space] => Amiodarone Glucuronide (M16) [cytosol]. transport of D-Glucuronate Amiodarone Glucuronide (M16), encoded by 663954.3.1459.peg.
- Amiodarone [cytosol] => Amiodarone [extracellular space]. beta-glucuronidase reaction product export Amiodarone, no gene assigned.
- Amantadine M6 Glucuronide [extracellular space] => Amantadine M6 Glucuronide [cytosol]. transport of D-Glucuronate Amantadine M6 Glucuronide, encoded by 663954.3.1459.peg.
- Oxidation Product Of M3 M6 [cytosol] => Oxidation Product Of M3 M6 [extracellular space]. beta-glucuronidase reaction product export Oxidation Product Of M3 M6, no gene assigned.
- 4-Aminobenzoylglycine Glucuronide [extracellular space] => 4-Aminobenzoylglycine Glucuronide [cytosol]. transport of D-Glucuronate 4-Aminobenzoylglycine Glucuronide, encoded by 663954.3.1459.peg.
- 4-Aminobenzoylglycine [cytosol] => 4-Aminobenzoylglycine [extracellular space]. beta-glucuronidase reaction product export 4-Aminobenzoylglycine, no gene assigned.
- Arbutin [extracellular space] + Phosphoenolpyruvate [cytosol] => Arbutin 6-phosphate [cytosol] + Pyruvate [cytosol]. arbutin transport via PEP:Pyr PTS, encoded by unknown gene and SDE12394_RS02925 and SDE12394_RS07060 and SDE12394_RS02925 and SDE12394_RS02925. MetaNetX MNXR27756.
- L-arabinose [extracellular space] + ATP [cytosol] + Water [cytosol] => ADP [cytosol] + L-arabinose [cytosol] + proton [cytosol] + hydrogenphosphate [cytosol]. L-arabinose transport via ABC system (EC 3.6.3.17), encoded by (SDE12394_RS07870 and SDE12394_RS07875 and SDE12394_RS07865) or SDE12394_RS01160. MetaNetX MNXR774.
- L-arginine [extracellular space] + ATP [cytosol] + Water [cytosol] => ADP [cytosol] + L-arginine [cytosol] + proton [cytosol] + hydrogenphosphate [cytosol]. L-arginine transport via ABC system (EC 3.6.3.21), encoded by 663954.3.319_30.peg. MetaNetX MNXR785.
- L-arginine [extracellular space] + Ornithine [cytosol] <=> L-arginine [cytosol] + Ornithine [extracellular space]. Y+Lat2 Utilized Transport, encoded by 663954.3.1600.peg. MetaNetX MNXR30738.
- L-arginine [extracellular space] + proton [extracellular space] => L-arginine [cytosol] + proton [cytosol]. L arginine transport in via proton symport, no gene assigned. MetaNetX MNXR786.
- Arsenobetaine [extracellular space] + ATP [cytosol] + Water [cytosol] => ADP [cytosol] + Arsenobetaine [cytosol] + proton [cytosol] + hydrogenphosphate [cytosol]. arsenobetaine transport in via ABC system, encoded by SDE12394_RS09635 and SDE12394_RS09640 and SDE12394_RS09635. MetaNetX MNXR79898.
- atorvastatin-acid [cytosol] => atorvastatin-acid [extracellular space]. beta-glucuronidase reaction product export atorvastatin-acid, no gene assigned.
- atorvastatin-acyl-glucuronide / G2 [extracellular space] => atorvastatin-acyl-glucuronide / G2 [cytosol]. transport of D-Glucuronate atorvastatin-acyl-glucuronide / G2, encoded by 663954.3.1459.peg.
- atorvastatin-ether-glucuronide -G1 [extracellular space] => atorvastatin-ether-glucuronide -G1 [cytosol]. transport of D-Glucuronate atorvastatin-ether-glucuronide -G1, encoded by 663954.3.1459.peg.
- atorvastatin-lactone-ether-glucuronide / G3 [extracellular space] => atorvastatin-lactone-ether-glucuronide / G3 [cytosol]. transport of D-Glucuronate atorvastatin-lactone-ether-glucuronide / G3, encoded by 663954.3.1459.peg.
- atorvastatin-lactone [cytosol] => atorvastatin-lactone [extracellular space]. beta-glucuronidase reaction product export atorvastatin-lactone, no gene assigned.
- Bis-(P-Hydroxy-Phenyl)-Pyridyl-2-Methane Glucuronide [extracellular space] => Bis-(P-Hydroxy-Phenyl)-Pyridyl-2-Methane Glucuronide [cytosol]. transport of D-Glucuronate Bis-(P-Hydroxy-Phenyl)-Pyridyl-2-Methane Glucuronide, encoded by 663954.3.1459.peg.
- (Bis-(P-Hydroxyphenyl)-Pyridyl-2-Methane [cytosol] => (Bis-(P-Hydroxyphenyl)-Pyridyl-2-Methane [extracellular space]. beta-glucuronidase reaction product export (Bis-(P-Hydroxyphenyl)-Pyridyl-2-Methane, no gene assigned.
- BILR 355 [cytosol] => BILR 355 [extracellular space]. beta-glucuronidase reaction product export BILR 355, no gene assigned.
- BILR M10 [extracellular space] => BILR M10 [cytosol]. transport of D-Glucuronate BILR M10, encoded by 663954.3.1459.peg.
- BILR M12 [extracellular space] => BILR M12 [cytosol]. transport of D-Glucuronate BILR M12, encoded by 663954.3.1459.peg.
- BILR M14 [cytosol] => BILR M14 [extracellular space]. beta-glucuronidase reaction product export BILR M14, no gene assigned.
- BILR M15 [extracellular space] => BILR M15 [cytosol]. transport of D-Glucuronate BILR M15, encoded by 663954.3.1459.peg.
- BILR M16 [extracellular space] => BILR M16 [cytosol]. transport of D-Glucuronate BILR M16, encoded by 663954.3.1459.peg.
- BILR M7 [cytosol] => BILR M7 [extracellular space]. beta-glucuronidase reaction product export BILR M7, no gene assigned.
- Bosentan Glucuronide [extracellular space] => Bosentan Glucuronide [cytosol]. transport of D-Glucuronate Bosentan Glucuronide, encoded by 663954.3.1459.peg.
- Bosentan [cytosol] => Bosentan [extracellular space]. beta-glucuronidase reaction product export Bosentan, no gene assigned.
- ATP [cytosol] + Biotin [extracellular space] + Water [cytosol] => ADP [cytosol] + Biotin [cytosol] + proton [cytosol] + hydrogenphosphate [cytosol]. Biotin transport via ABC system, encoded by 663954.3.2009_16.peg. MetaNetX MNXR27598.
- Benzoic Acid Glucuronide [extracellular space] => Benzoic Acid Glucuronide [cytosol]. transport of D-Glucuronate Benzoic acid glucuronide, encoded by 663954.3.1459.peg.
- benzoate [cytosol] => benzoate [extracellular space]. beta-glucuronidase reaction product export Benzoate, no gene assigned.
- S-carboxy ibuprofen glucuronide [extracellular space] => S-carboxy ibuprofen glucuronide [cytosol]. Transport of D-Glucuronate (in),S-carboxy ibuprofen glucuronide, encoded by 663954.3.1459.peg.
- S-carboxy ibuprofen [cytosol] => S-carboxy ibuprofen [extracellular space]. beta-glucuronidase reaction product export,S-carboxy ibuprofen, no gene assigned.
- calcium(2+) [extracellular space] + proton [cytosol] => calcium(2+) [cytosol] + proton [extracellular space]. Calcium transport via proton antiport, irreversible, no gene assigned. MetaNetX MNXR1036.
- Carbamazepine Glucuronide [extracellular space] => Carbamazepine Glucuronide [cytosol]. transport of D-Glucuronate Carbamazepine Glucuronide, encoded by 663954.3.1459.peg.
- Carbamazepine [cytosol] => Carbamazepine [extracellular space]. beta-glucuronidase reaction product export Carbamazepine, no gene assigned.
- ATP [cytosol] + Cadmium [cytosol] + Water [cytosol] => ADP [cytosol] + Cadmium [extracellular space] + proton [cytosol] + hydrogenphosphate [cytosol]. cadmium transport out via ABC system (EC 3.6.3.3, 3.6.3.46), encoded by SDE12394_RS04605 or SDE12394_RS07315 or SDE12394_RS04595. MetaNetX MNXR19981.
- CD6168 Glucuronide [extracellular space] => CD6168 Glucuronide [cytosol]. transport of D-Glucuronate CD6168 Glucuronide, encoded by 663954.3.1459.peg.
- CD6168 [cytosol] => CD6168 [extracellular space]. beta-glucuronidase reaction product export CD6168, no gene assigned.
- cellobiose [extracellular space] + Phosphoenolpyruvate [cytosol] => 6-Phospho-beta-D-glucosyl-(1,4)-D-glucose [cytosol] + Pyruvate [cytosol]. cellobiose transport via PEPPyr PTS, encoded by ((SDE12394_RS00850 or SDE12394_RS06615) and (SDE12394_RS00860 or SDE12394_RS06605)) or (SDE12394_RS06620 or SDE12394_RS00855). MetaNetX MNXR66727.
- ATP [cytosol] + L-cysteinylglycine [extracellular space] + Water [cytosol] => ADP [cytosol] + L-cysteinylglycine [cytosol] + proton [cytosol] + hydrogenphosphate [cytosol]. L-cysteinylglycine transport via ABC system, encoded by SDE12394_RS01800 or (SDE12394_RS01790 or SDE12394_RS09150) or (SDE12394_RS09145 or SDE12394_RS01795) or (SDE12394_RS09160 or SDE12394_RS01780). MetaNetX MNXR1130.
- Chloramphenicol 3-Glucuronide [extracellular space] => Chloramphenicol 3-Glucuronide [cytosol]. transport of D-Glucuronate Chloramphenicol 3-Glucuronide, encoded by 663954.3.1459.peg.
- Choline [extracellular space] + proton [extracellular space] <=> Choline [cytosol] + proton [cytosol]. choline transport via proton symport, reversible, no gene assigned. MetaNetX MNXR1146.
- Citrate [extracellular space] + proton [extracellular space] => Citrate [cytosol] + proton [cytosol]. citrate transport in via proton symport, encoded by WP_003062211.1.
- Carboxycelecoxib Glucuronide [extracellular space] => Carboxycelecoxib Glucuronide [cytosol]. transport of D-Glucuronate Carboxycelecoxib Glucuronide, encoded by 663954.3.1459.peg.
- Carboxycelecoxib [cytosol] => Carboxycelecoxib [extracellular space]. beta-glucuronidase reaction product export Carboxycelecoxib, no gene assigned.
- Celecoxib Glucuronide [extracellular space] => Celecoxib Glucuronide [cytosol]. transport of D-Glucuronate Celecoxib Glucuronide, encoded by 663954.3.1459.peg.
- Celecoxib [cytosol] => Celecoxib [extracellular space]. beta-glucuronidase reaction product export Celecoxib, no gene assigned.
- Clopidogrel Carboxylic Acid [cytosol] => Clopidogrel Carboxylic Acid [extracellular space]. beta-glucuronidase reaction product export Clopidogrel Carboxylic Acid, no gene assigned.
- Clopidogrel Acyl-Beta-D-Glucuronide [extracellular space] => Clopidogrel Acyl-Beta-D-Glucuronide [cytosol]. transport of D-Glucuronate Clopidogrel Acyl-Beta-D-Glucuronide, encoded by 663954.3.1459.peg.
- Carbon dioxide [extracellular space] <=> Carbon dioxide [cytosol]. CO2 Transporter via Diffusion, no gene assigned. MetaNetX MNXR96810.
- Co2+ [cytosol] <=> Co2+ [extracellular space]. cobalt transport in/out via permease (no H+), encoded by SDE12394_RS06660 or SDE12394_RS08905 or SDE12394_RS07720. MetaNetX MNXR82021.
- cerivastatin-M1 [cytosol] => cerivastatin-M1 [extracellular space]. beta-glucuronidase reaction product export cerivastatin-M1, no gene assigned.
- cerivastatin-M23 [cytosol] => cerivastatin-M23 [extracellular space]. beta-glucuronidase reaction product export cerivastatin-M23, no gene assigned.
- ATP [cytosol] + crotonobetaine [extracellular space] + Water [cytosol] => ADP [cytosol] + crotonobetaine [cytosol] + proton [cytosol] + hydrogenphosphate [cytosol]. Crotono-betaine ABC transport, encoded by SDE12394_RS09635 and SDE12394_RS09635 and SDE12394_RS09640. MetaNetX MNXR1315.
- cerivastatin-M1-glucuronide [extracellular space] => cerivastatin-M1-glucuronide [cytosol]. transport of D-Glucuronate cerivastatin-M1-glucuronide, encoded by 663954.3.1459.peg.
- cerivastatin-M23-glucuronide [extracellular space] => cerivastatin-M23-glucuronide [cytosol]. transport of D-Glucuronate cerivastatin-M23-glucuronide, encoded by 663954.3.1459.peg.
- ATP [cytosol] + L-cysteine [extracellular space] + Water [cytosol] => ADP [cytosol] + L-cysteine [cytosol] + proton [cytosol] + hydrogenphosphate [cytosol]. L-cysteine transport via ABC system (EC 3.6.3.21), encoded by 663954.3.1716_19.peg or 663954.3.357_19.peg. MetaNetX MNXR1366.
- Deaminated Amiodarone Glucuronide (M14) [extracellular space] => Deaminated Amiodarone Glucuronide (M14) [cytosol]. transport of D-Glucuronate Deaminated Amiodarone Glucuronide (M14), encoded by 663954.3.1459.peg.
- Deaminated Amiodarone (M5) [cytosol] => Deaminated Amiodarone (M5) [extracellular space]. beta-glucuronidase reaction product export Deaminated Amiodarone (M5), no gene assigned.
- meso-2,6-Diaminoheptanedioate [extracellular space] + ATP [cytosol] + Water [cytosol] => meso-2,6-Diaminoheptanedioate [cytosol] + ADP [cytosol] + proton [cytosol] + hydrogenphosphate [cytosol]. M-diaminopimelic acid ABC transport, no gene assigned. MetaNetX MNXR1433.
- Diclofenac Acyl Glucuronide [extracellular space] => Diclofenac Acyl Glucuronide [cytosol]. transport of D-Glucuronate Diclofenac Acyl Glucuronide, encoded by 663954.3.1459.peg.
- Diclofenac [cytosol] => Diclofenac [extracellular space]. beta-glucuronidase reaction product export Diclofenac, no gene assigned.
- Di-N-Desethylamiodarone Glucuronide Conjugate (DDEA_Glc) [extracellular space] => Di-N-Desethylamiodarone Glucuronide Conjugate (DDEA_Glc) [cytosol]. transport of D-Glucuronate Di-N-Desethylamiodarone Glucuronide Conjugate (DDEA_Glc), encoded by 663954.3.1459.peg.
- Di-N-Desethylamiodarone (DDEA) [cytosol] => Di-N-Desethylamiodarone (DDEA) [extracellular space]. beta-glucuronidase reaction product export Di-N-Desethylamiodarone (DDEA), no gene assigned.
- Desmethylastemozole Glucuronide [extracellular space] => Desmethylastemozole Glucuronide [cytosol]. transport of D-Glucuronate Desmethylastemozole Glucuronide, encoded by 663954.3.1459.peg.
- Desmethylastemizole [cytosol] => Desmethylastemizole [extracellular space]. beta-glucuronidase reaction product export Desmethylastemizole, no gene assigned.
- ATP [cytosol] + Gemcitabine [extracellular space] + Water [cytosol] => ADP [cytosol] + Gemcitabine [cytosol] + proton [cytosol] + hydrogenphosphate [cytosol]. Gemcitabine (2,2-difluorodeoxycytidine) Purine nucleoside ABC transporter, encoded by 663954.3.1157_25.peg or 663954.3.1158_24.peg or 663954.3.1159_23.peg or 663954.3.1160_22.peg.

Subsystem: Transport, extracellular